Pathway: Lysine biosynthesis - Lactobacillus acidophilus FSI4
KEGG pathway laf00300
Organism: Lactobacillus acidophilus FSI4 (Prokaryotes > Bacteria > Bacilli > Lactobacillus)
Genes are placed on KEGG's reference pathway by orthology. The organism may not use every step.
Class: Metabolism > Amino acid metabolism

## Lysine biosynthesis, acetyl-DAP pathway, aspartate => lysine (module M00525, complete in this genome)
1) L-Aspartate => 4-Phospho-L-aspartate. ATP + L-Aspartate <=> ADP + 4-Phospho-L-aspartate (R00480, EC 2.7.2.4). Catalysed by aspartate kinase: SD55_0872.
2) 4-Phospho-L-aspartate => L-Aspartate 4-semialdehyde. L-Aspartate 4-semialdehyde + Orthophosphate + NADP+ <=> 4-Phospho-L-aspartate + NADPH + H+ (R02291, EC 1.2.1.11). Catalysed by aspartate-semialdehyde dehydrogenase: SD55_0879.
3) L-Aspartate 4-semialdehyde => (2S,4S)-4-Hydroxy-2,3,4,5-tetrahydrodipicolinate. L-Aspartate 4-semialdehyde + Pyruvate <=> (2S,4S)-4-Hydroxy-2,3,4,5-tetrahydrodipicolinate + H2O (R10147, EC 4.3.3.7). Catalysed by 4-hydroxy-tetrahydrodipicolinate synthase: SD55_0876.
4) (2S,4S)-4-Hydroxy-2,3,4,5-tetrahydrodipicolinate => 2,3,4,5-Tetrahydrodipicolinate. 2,3,4,5-Tetrahydrodipicolinate + NAD+ + H2O <=> (2S,4S)-4-Hydroxy-2,3,4,5-tetrahydrodipicolinate + NADH + H+ (R04198, EC 1.17.1.8). Catalysed by 4-hydroxy-tetrahydrodipicolinate reductase: dapB (SD55_0877). Alternatively: 2,3,4,5-Tetrahydrodipicolinate + NADP+ + H2O <=> (2S,4S)-4-Hydroxy-2,3,4,5-tetrahydrodipicolinate + NADPH + H+ (R04199, EC 1.17.1.8). Catalysed by 4-hydroxy-tetrahydrodipicolinate reductase: dapB.
5) 2,3,4,5-Tetrahydrodipicolinate => N-Acetyl-L-2-amino-6-oxopimelate. 2,3,4,5-Tetrahydrodipicolinate + Acetyl-CoA + H2O <=> N-Acetyl-L-2-amino-6-oxopimelate + CoA (R04364, EC 2.3.1.89). Catalysed by tetrahydrodipicolinate N-acetyltransferase: dapD (SD55_0874).
6) N-Acetyl-L-2-amino-6-oxopimelate => N6-Acetyl-LL-2,6-diaminoheptanedioate. N6-Acetyl-LL-2,6-diaminoheptanedioate + 2-Oxoglutarate <=> N-Acetyl-L-2-amino-6-oxopimelate + L-Glutamate (R04467, EC 2.6.1.-). Catalysed by aminotransferase: SD55_0955.
7) N6-Acetyl-LL-2,6-diaminoheptanedioate <=> LL-2,6-Diaminoheptanedioate. N6-Acetyl-LL-2,6-diaminoheptanedioate + H2O <=> Acetate + LL-2,6-Diaminoheptanedioate (R02733, EC 3.5.1.47). Catalysed by N-acetyldiaminopimelate deacetylase: SD55_0875.
8) LL-2,6-Diaminoheptanedioate <=> meso-2,6-Diaminoheptanedioate (R02735, EC 5.1.1.7). Catalysed by diaminopimelate epimerase: dapF (SD55_0871).
9) meso-2,6-Diaminoheptanedioate => L-Lysine. meso-2,6-Diaminoheptanedioate <=> L-Lysine + CO2 (R00451, EC 4.1.1.20). Catalysed by diaminopimelate decarboxylase: lysA1 (SD55_0873).

## Further reactions
meso-2,6-Diaminoheptanedioate => UDP-N-acetylmuramoyl-L-alanyl-gamma-D-glutamyl-meso-2,6-diaminopimelate. ATP + UDP-N-acetylmuramoyl-L-alanyl-D-glutamate + meso-2,6-Diaminoheptanedioate <=> ADP + Orthophosphate + UDP-N-acetylmuramoyl-L-alanyl-gamma-D-glutamyl-meso-2,6-diaminopimelate (R02788, EC 6.3.2.13). Catalysed by UDP-N-acetylmuramoyl-L-alanyl-D-glutamate--2,6-diaminopimelate ligase: murE (SD55_1814).
UDP-N-acetylmuramoyl-L-alanyl-gamma-D-glutamyl-meso-2,6-diaminopimelate => UDP-N-acetylmuramoyl-L-alanyl-D-glutamyl-6-carboxy-L-lysyl-D-alanyl-D-alanine. ATP + UDP-N-acetylmuramoyl-L-alanyl-gamma-D-glutamyl-meso-2,6-diaminopimelate + D-Alanyl-D-alanine <=> ADP + Orthophosphate + UDP-N-acetylmuramoyl-L-alanyl-D-glutamyl-6-carboxy-L-lysyl-D-alanyl-D-alanine (R04617, EC 6.3.2.10). Catalysed by UDP-N-acetylmuramoyl-tripeptide--D-alanyl-D-alanine ligase: SD55_0257.
L-Homoserine <=> L-Aspartate 4-semialdehyde. L-Homoserine + NAD+ <=> L-Aspartate 4-semialdehyde + NADH + H+ (R01773, EC 1.1.1.3). Catalysed by homoserine dehydrogenase: SD55_1211.
L-Homoserine <=> L-Aspartate 4-semialdehyde. L-Homoserine + NADP+ <=> L-Aspartate 4-semialdehyde + NADPH + H+ (R01775, EC 1.1.1.3). Catalysed by homoserine dehydrogenase: SD55_1211.

## Modules complete in this genome
Lysine biosynthesis, acetyl-DAP pathway, aspartate => lysine (M00525)
